# Cardiolipin Biosynthesis CL(22:6(4Z,7Z,10Z,13Z,16Z,19Z)/14:0/18:2(9Z,12Z)/18:0) (SMP0230010)

Organism: Homo sapiens
Category: Metabolite Pathway / Metabolic

## Summary
Cardiolipin (CL) is an important component of the inner mitochondrial membrane where it constitutes about 20% of the total lipid composition. It is essential for the optimal function of numerous enzymes that are involved in mitochondrial energy metabolism (Wikipedia). Cardiolipin biosynthesis occurs mainly in the mitochondria, but there also exists an alternative synthesis route for CDP-diacylglycerol that takes place in the endoplasmic reticulum. This second route may supplement this pathway. All membrane-localized enzymes are coloured dark green in the image. First, dihydroxyacetone phosphate (or glycerone phosphate) from glycolysis is used by the cytosolic enzyme glycerol-3-phosphate dehydrogenase [NAD(+)] to synthesize sn-glycerol 3-phosphate. Second, the mitochondrial outer membrane enzyme glycerol-3-phosphate acyltransferase esterifies an acyl-group to the sn-1 position of sn-glycerol 3-phosphate to form 1-acyl-sn-glycerol 3-phosphate (lysophosphatidic acid or LPA). Third, the enzyme 1-acyl-sn-glycerol-3-phosphate acyltransferase converts LPA into phosphatidic acid (PA or 1,2-diacyl-sn-glycerol 3-phosphate) by esterifying an acyl-group to the sn-2 position of the glycerol backbone. PA is then transferred to the inner mitochondrial membrane to continue cardiolipin synthesis. Fourth, magnesium-dependent phosphatidate cytidylyltransferase catalyzes the conversion of PA into CDP-diacylglycerol. Fifth, CDP-diacylglycerol--glycerol-3-phosphate 3-phosphatidyltransferase synthesizes phosphatidylglycerophosphate (PGP). Sixth, phosphatidylglycerophosphatase and protein-tyrosine phosphatase dephosphorylates PGP to form phosphatidylglycerol (PG). Last, cardiolipin synthase catalyzes the synthesis of cardiolipin by transferring a phosphatidyl group from a second CDP-diacylglycerol to PG. It requires a divalent metal cation cofactor.

## Reactions among these elements
1. Dihydroxyacetone phosphate + NADH => Glycerol 3-phosphate + NAD; catalysed by Glycerol-3-phosphate dehydrogenase [NAD(+)], cytoplasmic (GPD1)
2. Docosahexaenoyl-CoA + Glycerol 3-phosphate => Coenzyme A + LysoPA(22:6(4Z,7Z,10Z,13Z,16Z,19Z)/0:0); catalysed by Glycerol-3-phosphate acyltransferase (GPAM)

## Proteins
Glycerol-3-phosphate dehydrogenase [NAD(+)], cytoplasmic (GPD1, P21695); 1-Acyl-sn-glycerol-3-phosphate acyltransferase epsilon (AGPAT5, Q9NUQ2); Phosphatidate cytidylyltransferase 2 (CDS2, O95674); CDP-diacylglycerol--glycerol-3-phosphate 3-phosphatidyltransferase, mitochondrial (PGS1, Q32NB8); Phosphatidylglycerophosphatase and protein-tyrosine phosphatase 1 (PTPMT1, Q8WUK0); Cardiolipin synthase (CRLS1, Q9UJA2); Glycerol-3-phosphate acyltransferase

## Genes in the diagram
GPAM

## Metabolites
CDP-DG(18:2(9Z,12Z)/18:0); Coenzyme A; Cytidine monophosphate; Cytidine triphosphate; Dihydroxyacetone phosphate; Docosahexaenoyl-CoA; Glycerol 3-phosphate; Hydrogen Ion; LysoPA(22:6(4Z,7Z,10Z,13Z,16Z,19Z)/0:0); NAD; NADH; PA(22:6(4Z,7Z,10Z,13Z,16Z,19Z)/14:0); PG(16:0/16:0); Phosphate; Pyrophosphate; Tetradecanoyl-CoA ; Water

## References
PMID 16678169, PMID 21173190, PMID 22409430, PMID 18238778, PMID 16460752, PMID 24549054, PMID 7772607, PMID 14702039, PMID 17974005